AGORA 1.03 Paraprevotella xylaniphila YIT 11841: Transport, extracellular
Organism: Paraprevotella xylaniphila YIT 11841
102 reactions and 36 genes.

1. 2-Oxobutanoate transport via proton symport, reversible
   2-Oxobutanoate [extracellular space] + proton [extracellular space] ⇌ 2-Oxobutanoate [cytosol] + proton [cytosol]

2. 4-aminobenzoic acid transport via proton symport
   4-Aminobenzoate [extracellular space] + proton [extracellular space] → 4-Aminobenzoate [cytosol] + proton [cytosol]

3. 4-Hydroxybenzoate transport via proton symport
   4-hydroxybenzoate [extracellular space] + proton [extracellular space] ⇌ 4-hydroxybenzoate [cytosol] + proton [cytosol]

4. Acetaldehyde Reversible Transport
   acetaldehyde [extracellular space] ⇌ acetaldehyde [cytosol]

5. Acetate Reversible Transport via Proton Symport
   acetate [extracellular space] + proton [extracellular space] ⇌ acetate [cytosol] + proton [cytosol]

6. adenine transport in via proton symport, reversible
   Adenine [extracellular space] + proton [extracellular space] ⇌ Adenine [cytosol] + proton [cytosol]

7. Adenosine Transport Cnt3
   Adenosine [extracellular space] + proton [extracellular space] ⇌ Adenosine [cytosol] + proton [cytosol]
   Genes: g.3278.peg.2142

8. Adenosylcobalamin transport via ABC system
   Adenosylcobalamin [extracellular space] + ATP [cytosol] + Water [cytosol] → Adenosylcobalamin [cytosol] + ADP [cytosol] + proton [cytosol] + hydrogenphosphate [cytosol]
   Genes: g.3278.peg.1484 and unknown gene and g.3278.peg.1381

9. L-Alanine Reversible Transport via Proton Symport
   L-alanine [extracellular space] + proton [extracellular space] ⇌ L-alanine [cytosol] + proton [cytosol]

10. AMP transport in via proton symport, irreversible
   AMP [extracellular space] + proton [extracellular space] → AMP [cytosol] + proton [cytosol]

11. L-arabinose transport via ABC system, EC 3.6.3.17
   L-arabinose [extracellular space] + ATP [cytosol] + Water [cytosol] → ADP [cytosol] + L-arabinose [cytosol] + proton [cytosol] + hydrogenphosphate [cytosol]

12. L-arabinose transport via proton symport
   L-arabinose [extracellular space] + proton [extracellular space] ⇌ L-arabinose [cytosol] + proton [cytosol]
   Genes: g.3278.peg.2352

13. arsenobetaine transport in via ABC system
   Arsenobetaine [extracellular space] + ATP [cytosol] + Water [cytosol] → ADP [cytosol] + Arsenobetaine [cytosol] + proton [cytosol] + hydrogenphosphate [cytosol]
   Genes: g.3278.peg.2943 and g.3278.peg.2648 and g.3278.peg.2839

14. L-asparagine reversible transport via proton symport
   L-asparagine [extracellular space] + proton [extracellular space] ⇌ L-asparagine [cytosol] + proton [cytosol]

15. L-aspartate reversible transport via proton symport
   L-aspartate(1-) [extracellular space] + proton [extracellular space] ⇌ L-aspartate(1-) [cytosol] + proton [cytosol]

16. Calcium transport via proton antiport, irreversible
   calcium(2+) [extracellular space] + proton [cytosol] → calcium(2+) [cytosol] + proton [extracellular space]
   Genes: unknown gene

17. Cob(1)alamin transport via ABC system, EC 3.6.3.33
   ATP [cytosol] + Cob(I)alamin [extracellular space] + Water [cytosol] → ADP [cytosol] + Cob(I)alamin [cytosol] + proton [cytosol] + hydrogenphosphate [cytosol]
   Genes: g.3278.peg.1484 and unknown gene and g.3278.peg.1381 and unknown gene

18. Cob(II)alamin transport via ABC system
   ATP [cytosol] + Cob(II)alamin [extracellular space] + Water [cytosol] → ADP [cytosol] + Cob(II)alamin [cytosol] + proton [cytosol] + hydrogenphosphate [cytosol]
   Genes: unknown gene and g.3278.peg.1381 and g.3278.peg.1484

19. cadmium transport out via ABC system, EC 3.6.3.3, 3.6.3.46
   ATP [cytosol] + Cadmium [cytosol] + Water [cytosol] → ADP [cytosol] + Cadmium [extracellular space] + proton [cytosol] + hydrogenphosphate [cytosol]
   Genes: g.3278.peg.1202 or g.3278.peg.56

20. Cys-Gly Transport in via Proton Symport
   L-cysteinylglycine [extracellular space] + 2 proton [extracellular space] → L-cysteinylglycine [cytosol] + 2 proton [cytosol]

21. chorismate transport in/out via proton symport
   chorismate [extracellular space] + proton [extracellular space] ⇌ chorismate [cytosol] + proton [cytosol]

22. CO2 Transporter via Diffusion
   carbon dioxide [extracellular space] ⇌ carbon dioxide [cytosol]
   Genes: unknown gene

23. chromate transport out via proton antiport
   chromate [cytosol] + proton [extracellular space] ⇌ chromate [extracellular space] + proton [cytosol]
   Genes: g.3278.peg.551 or g.3278.peg.296

24. cytosine transport in via proton symport
   cytosine [extracellular space] + proton [extracellular space] → cytosine [cytosol] + proton [cytosol]

25. Crotono-betaine ABC transport
   ATP [cytosol] + crotonobetaine [extracellular space] + Water [cytosol] → ADP [cytosol] + crotonobetaine [cytosol] + proton [cytosol] + hydrogenphosphate [cytosol]
   Genes: g.3278.peg.2648 and g.3278.peg.2943 and g.3278.peg.2839

26. Cytidine Transport in via Proton Symport, Reversible
   Cytidine [extracellular space] + proton [extracellular space] ⇌ Cytidine [cytosol] + proton [cytosol]
   Genes: g.3278.peg.2142

27. Cobalt transport via ABC system
   ATP [cytosol] + Co2+ [extracellular space] + Water [cytosol] → ADP [cytosol] + Co2+ [cytosol] + proton [cytosol] + hydrogenphosphate [cytosol]

28. deoxyadenosine transport in via proton symport reversible
   2-deoxyadenosine [extracellular space] + proton [extracellular space] ⇌ 2-deoxyadenosine [cytosol] + proton [cytosol]
   Genes: g.3278.peg.2142 and unknown gene

29. M-diaminopimelic acid ABC transport
   meso-2,6-Diaminoheptanedioate [extracellular space] + ATP [cytosol] + Water [cytosol] → meso-2,6-Diaminoheptanedioate [cytosol] + ADP [cytosol] + proton [cytosol] + hydrogenphosphate [cytosol]
   Genes: unknown gene

30. deoxycytidine transport in via proton symport reversible
   Deoxycytidine [extracellular space] + proton [extracellular space] ⇌ Deoxycytidine [cytosol] + proton [cytosol]
   Genes: g.3278.peg.2142

31. deoxyguanosine transport in via proton symport
   Deoxyguanosine [extracellular space] + proton [extracellular space] → Deoxyguanosine [cytosol] + proton [cytosol]
   Genes: g.3278.peg.2142

32. deoxyinosine transport in via proton symport
   Deoxyinosine [extracellular space] + proton [extracellular space] → Deoxyinosine [cytosol] + proton [cytosol]
   Genes: g.3278.peg.2142

33. deoxyuridine transport in via proton symport
   Deoxyuridine [extracellular space] + proton [extracellular space] → Deoxyuridine [cytosol] + proton [cytosol]
   Genes: g.3278.peg.2142

34. iron (II) transport via ABC system
   ATP [cytosol] + Fe2+ [extracellular space] + Water [cytosol] → ADP [cytosol] + Fe2+ [cytosol] + proton [cytosol] + hydrogenphosphate [cytosol]
   Genes: g.3278.peg.1020

35. iron (III) transport via ABC system, EC 3.6.3.30
   ATP [cytosol] + Fe3+ [extracellular space] + Water [cytosol] → ADP [cytosol] + Fe3+ [cytosol] + proton [cytosol] + hydrogenphosphate [cytosol]
   Genes: unknown gene

36. formate transport in via proton symport
   Formate [extracellular space] + proton [extracellular space] ⇌ Formate [cytosol] + proton [cytosol]

37. Galactitol transport via PEP:Pyr PTS
   galactitol [extracellular space] + Phosphoenolpyruvate [cytosol] → Galactitol 1-phosphate [cytosol] + pyruvate [cytosol]
   Genes: g.3278.peg.767 and unknown genes

38. galacturonate transport in via proton symport
   D-Galacturonate [cytosol] + proton [cytosol] ⇌ D-Galacturonate [extracellular space] + proton [extracellular space]
   Genes: g.3278.peg.1235

39. D-Galactose Transport via Proton Symport
   D-Galactose [extracellular space] + 2 proton [extracellular space] ⇌ D-Galactose [cytosol] + 2 proton [cytosol]
   Genes: g.3278.peg.2352

40. gbbtn[c] ABC transport
   ATP [cytosol] + gamma-butyrobetaine [extracellular space] + Water [cytosol] → ADP [cytosol] + gamma-butyrobetaine [cytosol] + proton [cytosol] + hydrogenphosphate [cytosol]
   Genes: g.3278.peg.2648 and g.3278.peg.2943 and g.3278.peg.2839

41. Glycoaldehydye reversible transport
   glycolaldehyde [extracellular space] ⇌ glycolaldehyde [cytosol]

42. glucuronate transport in via proton symport
   D-glucuronate [extracellular space] + proton [extracellular space] ⇌ D-glucuronate [cytosol] + proton [cytosol]
   Genes: g.3278.peg.1235

43. D-glucose transport via ABC system, EC 3.6.3.17
   ATP [cytosol] + D-glucose [extracellular space] + Water [cytosol] → ADP [cytosol] + D-glucose [cytosol] + proton [cytosol] + hydrogenphosphate [cytosol]

44. L-glutamine reversible transport via proton symport
   L-glutamine [extracellular space] + proton [extracellular space] ⇌ L-glutamine [cytosol] + proton [cytosol]

45. L-glutamate transport via proton symport, reversible
   L-glutamate(1-) [extracellular space] + proton [extracellular space] ⇌ L-glutamate(1-) [cytosol] + proton [cytosol]

46. Glycine betaine transport via ABC system
   ATP [cytosol] + glycine betaine [extracellular space] + Water [cytosol] → ADP [cytosol] + glycine betaine [cytosol] + proton [cytosol] + hydrogenphosphate [cytosol]
   Genes: (g.3278.peg.2839 and g.3278.peg.2648 and g.3278.peg.2943) or g.3278.peg.2648

47. Glycerol Transport via Channel
   Glycerol [cytosol] ⇌ Glycerol [extracellular space]

48. Guanosine Transport in via Proton Symport Reversible
   Guanosine [extracellular space] + proton [extracellular space] ⇌ Guanosine [cytosol] + proton [cytosol]
   Genes: g.3278.peg.2142

49. glutathione transport
   Reduced glutathione [extracellular space] → Reduced glutathione [cytosol]

50. Transport of Guanine
   Guanine [extracellular space] ⇌ Guanine [cytosol]

51. guanine transport in via proton symport
   Guanine [extracellular space] + proton [extracellular space] → Guanine [cytosol] + proton [cytosol]

52. H2O Transport via Diffusion
   Water [extracellular space] ⇌ Water [cytosol]
   Genes: unknown gene

53. Heme transport via ABC system, EC 3.6.3.41
   ATP [cytosol] + Water [cytosol] + Protoheme [extracellular space] → ADP [cytosol] + proton [cytosol] + Protoheme [cytosol] + hydrogenphosphate [cytosol]
   Genes: unknown gene

54. Mercury (Hg+2) ABC transporter
   ATP [cytosol] + Water [cytosol] + Hg2+ [cytosol] → ADP [cytosol] + proton [cytosol] + Hg2+ [extracellular space] + hydrogenphosphate [cytosol]
   Genes: g.3278.peg.1202 or g.3278.peg.56

55. Inosine Transport in via Proton Symport, Reversible
   proton [extracellular space] + Inosine [extracellular space] ⇌ proton [cytosol] + Inosine [cytosol]
   Genes: g.3278.peg.2142

56. lactose transport via ABC system (import)
   ATP [cytosol] + Water [cytosol] + Lactose [extracellular space] → ADP [cytosol] + proton [cytosol] + Lactose [cytosol] + hydrogenphosphate [cytosol]

57. L-lysine reversible transport via proton symport
   proton [extracellular space] + L-lysinium(1+) [extracellular space] ⇌ proton [cytosol] + L-lysinium(1+) [cytosol]

58. mannose transport via ABC transporter
   ATP [cytosol] + Water [cytosol] + D-Mannose [extracellular space] → ADP [cytosol] + proton [cytosol] + D-Mannose [cytosol] + hydrogenphosphate [cytosol]

59. L-methionine reversible transport via proton symport
   proton [extracellular space] + L-methionine [extracellular space] ⇌ proton [cytosol] + L-methionine [cytosol]

60. magnesium transport via ABC system, EC 3.6.3.2
   ATP [cytosol] + Water [cytosol] + magnesium [extracellular space] → ADP [cytosol] + proton [cytosol] + magnesium [cytosol] + hydrogenphosphate [cytosol]
   Genes: unknown gene

61. Menaquinone Secretion/ Uptake (Menaquinone 8)
   Menaquinone 8 [cytosol] ⇌ Menaquinone 8 [extracellular space]

62. manganese transport in via proton symport
   proton [extracellular space] + Mn2+ [extracellular space] → proton [cytosol] + Mn2+ [cytosol]
   Genes: unknown gene

63. Nicotinic acid transport by proton symport reversible
   proton [cytosol] + Nicotinate [cytosol] ⇌ proton [extracellular space] + Nicotinate [extracellular space]

64. Sodium Proton Antiporter (H:Na Is 1:1)
   proton [extracellular space] + Sodium [cytosol] ⇌ proton [cytosol] + Sodium [extracellular space]
   Genes: g.3278.peg.1411 or g.3278.peg.1457 or (g.3278.peg.1457 and unknown gene)

65. Nicotinamide transport by proton symport reversible
   proton [cytosol] + Nicotinamide [cytosol] ⇌ proton [extracellular space] + Nicotinamide [extracellular space]

66. Transport of Ammonium ion
   Ammonium [extracellular space] ⇌ Ammonium [cytosol]
   Genes: g.3278.peg.656

67. O2 Transport (Diffusion)
   O2 [extracellular space] ⇌ O2 [cytosol]
   Genes: unknown gene

68. Octadecanoate transport via proton symport
   proton [extracellular space] + octadecanoate (n-C18:0) [extracellular space] → proton [cytosol] + octadecanoate (n-C18:0) [cytosol]
   Genes: unknown gene

69. Fatty Acid Transport via Diffusion
   octadecenoate (n-C18:1) [extracellular space] ⇌ octadecenoate (n-C18:1) [cytosol]

70. orntithine reversible transport in via proton symport
   proton [extracellular space] + Ornithine [extracellular space] ⇌ proton [cytosol] + Ornithine [cytosol]

71. Lead (Pb+2) ABC transporter
   ATP [cytosol] + Water [cytosol] + Lead [cytosol] → ADP [cytosol] + proton [cytosol] + Lead [extracellular space] + hydrogenphosphate [cytosol]
   Genes: g.3278.peg.56 or g.3278.peg.1202

72. L-phenylalanine reversible transport via proton symport
   proton [extracellular space] + L-phenylalanine [extracellular space] ⇌ proton [cytosol] + L-phenylalanine [cytosol]

73. phosphate transport via ABC system, EC 3.6.3.27
   ATP [cytosol] + Water [cytosol] + hydrogenphosphate [extracellular space] → ADP [cytosol] + proton [cytosol] + 2 hydrogenphosphate [cytosol]

74. Transport of Orthophosphate
   proton [extracellular space] + hydrogenphosphate [extracellular space] ⇌ proton [cytosol] + hydrogenphosphate [cytosol]
   Genes: g.3278.peg.560 or g.3278.peg.368 or g.3278.peg.2047

75. PIt7ir
   3 Sodium [extracellular space] + hydrogenphosphate [extracellular space] → 3 Sodium [cytosol] + hydrogenphosphate [cytosol]
   Genes: g.3278.peg.138

76. propionate transporter, irreversible
   propionate [cytosol] → propionate [extracellular space]

77. Diphosphate export via proton symport
   proton [cytosol] + Diphosphate [cytosol] → proton [extracellular space] + Diphosphate [extracellular space]
   Genes: g.3278.peg.368 or g.3278.peg.2047 or g.3278.peg.560

78. raffinose transport via ABC system (import)
   ATP [cytosol] + Water [cytosol] + Raffinose [extracellular space] → ADP [cytosol] + proton [cytosol] + hydrogenphosphate [cytosol] + Raffinose [cytosol]

79. riboflavin transport in via proton symport reversible
   proton [extracellular space] + Riboflavin [extracellular space] ⇌ proton [cytosol] + Riboflavin [cytosol]
   Genes: unknown gene

80. L-serine reversible transport via proton symport
   proton [extracellular space] + L-serine [extracellular space] ⇌ proton [cytosol] + L-serine [cytosol]

81. Siroheme transport via ABC system
   ATP [cytosol] + Water [cytosol] + Siroheme [extracellular space] → ADP [cytosol] + proton [cytosol] + hydrogenphosphate [cytosol] + Siroheme [cytosol]

82. sulfate transport in via proton symport
   proton [extracellular space] + sulfate [extracellular space] ⇌ proton [cytosol] + sulfate [cytosol]
   Genes: g.3278.peg.1350 or g.3278.peg.2344

83. spermidine transport via ABC system, EC 3.6.3.31
   ATP [cytosol] + Water [cytosol] + Spermidine [extracellular space] → ADP [cytosol] + proton [cytosol] + hydrogenphosphate [cytosol] + Spermidine [cytosol]
   Genes: unknown gene

84. succinate transport via proton symport
   proton [extracellular space] + Succinate [extracellular space] ⇌ proton [cytosol] + Succinate [cytosol]

85. Thymidine Transport in via Proton Symport Reversible
   proton [extracellular space] + Thymidine [extracellular space] ⇌ proton [cytosol] + Thymidine [cytosol]
   Genes: g.3278.peg.2142

86. Thiamine Transport in via Proton Antiport
   proton [cytosol] + Thiamin [extracellular space] ⇌ proton [extracellular space] + Thiamin [cytosol]
   Genes: unknown gene

87. L-threonine reversible transport via proton symport
   proton [extracellular space] + L-threonine [extracellular space] ⇌ proton [cytosol] + L-threonine [cytosol]

88. Tetradecanoate transport via proton symport
   proton [extracellular space] + tetradecanoate (n-C14:0) [extracellular space] → proton [cytosol] + tetradecanoate (n-C14:0) [cytosol]
   Genes: unknown gene

89. uracil transport in via proton symport
   proton [extracellular space] + uracil [extracellular space] → proton [cytosol] + uracil [cytosol]

90. Uridine Transport in via Proton Symport Reversible
   proton [extracellular space] + Uridine [extracellular space] ⇌ proton [cytosol] + Uridine [cytosol]
   Genes: g.3278.peg.2142

91. L-valine reversible transport via proton symport
   proton [extracellular space] + L-valine [extracellular space] ⇌ proton [cytosol] + L-valine [cytosol]

92. xanthine transport in via proton symport
   proton [extracellular space] + Xanthine [extracellular space] → proton [cytosol] + Xanthine [cytosol]
   Genes: g.3278.peg.1137

93. D-xylose transport via ABC system
   ATP [cytosol] + Water [cytosol] + aldehydo-D-xylose [extracellular space] → ADP [cytosol] + proton [cytosol] + hydrogenphosphate [cytosol] + aldehydo-D-xylose [cytosol]

94. D-Xylose Reversible Transport
   aldehydo-D-xylose [extracellular space] ⇌ aldehydo-D-xylose [cytosol]
   Genes: g.3278.peg.2352 or (g.3278.peg.2768 and unknown gene)

95. zinc transport via ABC system, EC 3.6.3.5
   ATP [cytosol] + Water [cytosol] + Zinc [extracellular space] → ADP [cytosol] + proton [cytosol] + hydrogenphosphate [cytosol] + Zinc [cytosol]
   Genes: g.3278.peg.631 and g.3278.peg.2773 and g.3278.peg.253

96. Active Transport
   Citrate [extracellular space] + proton [extracellular space] ⇌ Citrate [cytosol] + proton [cytosol]
   Genes: g.3278.peg.2508

97. Major Facilitator(MFS) TCDB:2.A.1.14.6
   Chloride [extracellular space] ⇌ Chloride [cytosol]
   Genes: g.3278.peg.2091

98. Copper transport via ABC system, EC 3.6.3.4
   ATP [cytosol] + Cu2+ [extracellular space] + Water [cytosol] → ADP [cytosol] + Cu2+ [cytosol] + proton [cytosol] + hydrogenphosphate [cytosol]
   Genes: g.3278.peg.56 or g.3278.peg.1202

99. Copper export via ATPase, EC 3.6.3, 3.6.3.4
   ATP [cytosol] + Cu2+ [cytosol] + Water [cytosol] → ADP [cytosol] + Cu2+ [extracellular space] + proton [cytosol] + hydrogenphosphate [cytosol]
   Genes: g.3278.peg.1202 or g.3278.peg.56

100. H+/K+ Gastric/Non-Gastric P-ATPase And ABC ATPase, EC 3.6.3.10, 3.6.3.12
   ATP [cytosol] + Water [cytosol] + potassium [extracellular space] → ADP [cytosol] + proton [extracellular space] + potassium [cytosol] + hydrogenphosphate [cytosol]
   Genes: g.3278.peg.2053 or g.3278.peg.2802 or g.3278.peg.2403

101. potassium transport via uniport reversible (facilitated diffusion)
   potassium [extracellular space] ⇌ potassium [cytosol]
   Genes: g.3278.peg.532

102. potassium proton antiporter irreversible
   proton [extracellular space] + potassium [cytosol] → proton [cytosol] + potassium [extracellular space]
   Genes: g.3278.peg.45 or g.3278.peg.2529

Genes: g.3278.peg.2142, g.3278.peg.1484, g.3278.peg.1381, g.3278.peg.2352, g.3278.peg.2943, g.3278.peg.2648, g.3278.peg.2839, g.3278.peg.1202, g.3278.peg.56, g.3278.peg.551, g.3278.peg.296, g.3278.peg.1020, g.3278.peg.767, g.3278.peg.1235, g.3278.peg.2053, g.3278.peg.2802, g.3278.peg.2403, g.3278.peg.532, g.3278.peg.45, g.3278.peg.2529, g.3278.peg.1411, g.3278.peg.1457, g.3278.peg.656, g.3278.peg.560, g.3278.peg.368, g.3278.peg.2047, g.3278.peg.138, g.3278.peg.1350, g.3278.peg.2344, g.3278.peg.1137, g.3278.peg.2768, g.3278.peg.631, g.3278.peg.2773, g.3278.peg.253, g.3278.peg.2508, g.3278.peg.2091